Oxidoreduction of electron transfer metabolites in an organism or community that the file does not name
Subsystem of SRR9220611.asm1 (Gibbons-Lab/2021_microbiome_course_data), a genome-scale metabolic model of an organism or community that the file does not name. It holds 3 reactions and 5 genes.
The model file names no subsystems; reactions are grouped by the subsystem or pathway that their identifiers have in BiGG, VMH, KEGG or MetaCyc, so a group may be only a fragment of its pathway.

reaction | equation | compartment | EC | gene rule | PMID
FDH6r: FORMATE-DEHYDROGENASE-NADP+-RXN | Formate + NADP+ -> CO2 + NADPH | cytosol | - | k141_17_23 or k141_29_382 | -
NADH6: NADH dehydrogenase (ubiquinone-8 & 3.5 protons) | 4.5 H+ [cytosol] + NADH [cytosol] + Ubiquinone-8 [cytosol] -> 3.5 H+ [extracellular space] + NAD+ [cytosol] + Ubiquinol-8 [cytosol] | several | 1.6.5.3 | k141_105_153 | -
SSCOARy: Succinyl-coA reductase (NADPH) | H+ + NADPH + Succinyl-CoA <-> CoA + NADP+ + Succinic semialdehyde | cytosol | 1.2.1.76 | k141_71_507 or k141_97_74 | -